One subsystem of Andres (Talon-Jost/SynCom), a genome-scale metabolic model of an organism or community that the file does not name: 25 reactions and 20 genes.

1. Acetyl-CoA:acetyl-CoA C-acetyltransferase, EC 2.3.1.16, 2.3.1.9
   2 Acetyl-CoA <=> CoA + Acetoacetyl-CoA  (cytosol)
   Genes: gnl_DSMZ_unitig_0_quiver_consensus_1513526_1514725 or gnl_DSMZ_unitig_0_quiver_consensus_2000494_2001696 or gnl_DSMZ_unitig_0_quiver_consensus_2124950_2126107 or gnl_DSMZ_unitig_0_quiver_consensus_2321746_2320571 or gnl_DSMZ_unitig_0_quiver_consensus_3199167_3200357 or gnl_DSMZ_unitig_0_quiver_consensus_4998920_4997742

2. (S)-3-Hydroxybutanoyl-CoA:NAD+ oxidoreductase, EC 1.1.1.35
   NAD + (S)-3-Hydroxybutyryl-CoA <=> H+ + NADH + Acetoacetyl-CoA  (cytosol)
   Genes: gnl_DSMZ_unitig_0_quiver_consensus_2001733_2003865 or gnl_DSMZ_unitig_0_quiver_consensus_2122759_2124903

3. (S)-3-Hydroxybutanoyl-CoA hydro-lyase, EC 4.2.1.55
   (S)-3-Hydroxybutyryl-CoA <=> H2O + Crotonyl-CoA  (cytosol)
   Genes: gnl_DSMZ_unitig_0_quiver_consensus_3618203_3617436 or gnl_DSMZ_unitig_0_quiver_consensus_5261290_5261757

4. (3R)-3-Hydroxybutanoyl-CoA hydro-lyase, EC 4.2.1.55
   (R)-3-Hydroxybutanoyl-CoA <=> H2O + Crotonyl-CoA  (cytosol)
   Genes: gnl_DSMZ_unitig_0_quiver_consensus_3618203_3617436 or gnl_DSMZ_unitig_0_quiver_consensus_5261290_5261757

5. rxn03874, EC 4.2.1.55
   H2O + H+ + Crotonyl-CoA <=> 3-Hydroxybutanoyl-CoA  (cytosol)
   Genes: gnl_DSMZ_unitig_0_quiver_consensus_3618203_3617436 or gnl_DSMZ_unitig_0_quiver_consensus_5261290_5261757

6. Butyryl-CoA dehydrogenase (Etf complex), EC 1.3.1.109
   2 NADH + Crotonyl-CoA + 2 Oxidizedferredoxin => 2 NAD + Butyryl-CoA + 2 Reducedferredoxin  (cytosol)
   Genes: gnl_DSMZ_unitig_0_quiver_consensus_137415_138575 or gnl_DSMZ_unitig_0_quiver_consensus_2086457_2087578 or gnl_DSMZ_unitig_0_quiver_consensus_2865236_2866366 or gnl_DSMZ_unitig_0_quiver_consensus_3615230_3616357 or gnl_DSMZ_unitig_0_quiver_consensus_3619366_3618242 or gnl_DSMZ_unitig_0_quiver_consensus_4565487_4566638 or gnl_DSMZ_unitig_0_quiver_consensus_4840136_4841269 or gnl_DSMZ_unitig_0_quiver_consensus_5853284_5852160

7. butanoyl-CoA:acetyl-CoA C-butanoyltransferase, EC 2.3.1.16
   Acetyl-CoA + Butyryl-CoA <=> CoA + 3-Oxohexanoyl-CoA  (cytosol)
   Genes: gnl_DSMZ_unitig_0_quiver_consensus_3199167_3200423

8. (S)-Hydroxyhexanoyl-CoA:NAD+ oxidoreductase, EC 1.1.1.35
   NAD + (S)-Hydroxyhexanoyl-CoA <=> H+ + NADH + 3-Oxohexanoyl-CoA  (cytosol)
   Genes: gnl_DSMZ_unitig_0_quiver_consensus_2001733_2003865 or gnl_DSMZ_unitig_0_quiver_consensus_2122759_2124903

9. (S)-3-Hydroxyhexadecanoyl-CoA:NAD+ oxidoreductase, EC 1.1.1.35
   NAD + (S)-3-Hydroxyhexadecanoyl-CoA <=> H+ + NADH + 3-Oxopalmitoyl-CoA  (cytosol)
   Genes: gnl_DSMZ_unitig_0_quiver_consensus_2001733_2003865 or gnl_DSMZ_unitig_0_quiver_consensus_2122759_2124903

10. (S)-3-Hydroxydodecanoyl-CoA:NAD+ oxidoreductase, EC 1.1.1.35
   NAD + (S)-3-Hydroxydodecanoyl-CoA <=> H+ + NADH + 3-Oxododecanoyl-CoA  (cytosol)
   Genes: gnl_DSMZ_unitig_0_quiver_consensus_2001733_2003865 or gnl_DSMZ_unitig_0_quiver_consensus_2122759_2124903

11. (S)-Hydroxydecanoyl-CoA:NAD+ oxidoreductase, EC 1.1.1.35
   NAD + (S)-Hydroxydecanoyl-CoA <=> H+ + NADH + 3-Oxodecanoyl-CoA  (cytosol)
   Genes: gnl_DSMZ_unitig_0_quiver_consensus_2001733_2003865 or gnl_DSMZ_unitig_0_quiver_consensus_2122759_2124903

12. (S)-Hydroxyoctanoyl-CoA:NAD+ oxidoreductase, EC 1.1.1.35
   NAD + (S)-Hydroxyoctanoyl-CoA <=> H+ + NADH + 3-Oxooctanoyl-CoA  (cytosol)
   Genes: gnl_DSMZ_unitig_0_quiver_consensus_2001733_2003865 or gnl_DSMZ_unitig_0_quiver_consensus_2122759_2124903

13. 3alpha,7alpha,24-trihydroxy-5beta-cholestanoyl-CoA:NAD+ oxidoreductase, EC 1.1.1.35
   NAD + 3alpha,7alpha,24-Trihydroxy-5beta-cholestanoyl-CoA <=> H+ + NADH + 3alpha,7alpha-Dihydroxy-5beta-24-oxocholestanoyl-CoA  (cytosol)
   Genes: gnl_DSMZ_unitig_0_quiver_consensus_2001733_2003865 or gnl_DSMZ_unitig_0_quiver_consensus_2122759_2124903

14. 3alpha,7alpha,12alpha,24-tetrahydroxy-5beta-cholestanoyl-CoA:NAD+ oxidoreductase, EC 1.1.1.35
   NAD + 3alpha,7alpha,12alpha,24-Tetrahydroxy-5beta-cholestanoyl-CoA <=> H+ + NADH + 3alpha,7alpha,12alpha-Trihydroxy-5beta-24-oxocholestanoyl-CoA  (cytosol)
   Genes: gnl_DSMZ_unitig_0_quiver_consensus_2001733_2003865 or gnl_DSMZ_unitig_0_quiver_consensus_2122759_2124903

15. 3alpha,7alpha,12alpha,24-tetrahydroxy-5beta-cholestanoyl-CoA:NAD+ oxidoreductase, EC 1.1.1.35
   NAD + (24R,25R)-3alpha,7alpha,12alpha,24-Tetrahydroxy-5beta-cholestan-26- oyl-CoA <=> H+ + NADH + 3alpha,7alpha,12alpha-Trihydroxy-5beta-24-oxocholestanoyl-CoA  (cytosol)
   Genes: gnl_DSMZ_unitig_0_quiver_consensus_2001733_2003865 or gnl_DSMZ_unitig_0_quiver_consensus_2122759_2124903

16. (3S)-3-Hydroxyacyl-CoA:NAD+ oxidoreductase, EC 1.1.1.35
   NAD + (Hydroxymethylphenyl)succinyl-CoA <=> H+ + NADH + Benzoylsuccinyl-CoA  (cytosol)
   Genes: gnl_DSMZ_unitig_0_quiver_consensus_2001733_2003865 or gnl_DSMZ_unitig_0_quiver_consensus_2122759_2124903

17. (S)-3-hydroxyacyl-CoA:NAD+ oxidoreductase, EC 1.1.1.35
   H+ + NADH + 3-Oxoadipyl-CoA => NAD + (3S)-3-Hydroxyadipyl-CoA  (cytosol)
   Genes: gnl_DSMZ_unitig_0_quiver_consensus_2001733_2003865 or gnl_DSMZ_unitig_0_quiver_consensus_2122759_2124903

18. (3S)-3-Hydroxyacyl-CoA:NAD+ oxidoreductase, EC 1.1.1.35
   NAD + (S)-3-Hydroxyacyl-CoA <=> H+ + NADH + 3-Oxoacyl-CoA  (cytosol)
   Genes: gnl_DSMZ_unitig_0_quiver_consensus_2001733_2003865 or gnl_DSMZ_unitig_0_quiver_consensus_2122759_2124903

19. (S)-3-Hydroxytetradecanoyl-CoA:NAD+ oxidoreductase, EC 1.1.1.35
   H+ + NADH + 3-Oxotetradecanoyl-CoA => NAD + (S)-3-Hydroxytetradecanoyl-CoA  (cytosol)
   Genes: gnl_DSMZ_unitig_0_quiver_consensus_2001733_2003865 or gnl_DSMZ_unitig_0_quiver_consensus_2122759_2124903

20. rxn07680, EC 1.1.1.35
   NAD + 3-Hydroxy-OPC8-CoA <=> H+ + NADH + 3-Oxo-OPC8-CoA  (cytosol)
   Genes: gnl_DSMZ_unitig_0_quiver_consensus_2001733_2003865 or gnl_DSMZ_unitig_0_quiver_consensus_2122759_2124903

21. rxn07684, EC 1.1.1.35
   NAD + 3-Hydroxy-OPC6-CoA <=> H+ + NADH + 3-Oxo-OPC6-CoA  (cytosol)
   Genes: gnl_DSMZ_unitig_0_quiver_consensus_2001733_2003865 or gnl_DSMZ_unitig_0_quiver_consensus_2122759_2124903

22. rxn07688, EC 1.1.1.35
   NAD + 3-Hydroxy-OPC4-CoA <=> H+ + NADH + 3-Oxo-OPC4-CoA  (cytosol)
   Genes: gnl_DSMZ_unitig_0_quiver_consensus_2001733_2003865 or gnl_DSMZ_unitig_0_quiver_consensus_2122759_2124903

23. 3-hydroxy-5-methylhex-4-enoyl-CoA:NAD+ oxidoreductase, EC 1.1.1.35
   NAD + 3-Hydroxy-5-methylhex-4-enoyl-CoA <=> H+ + NADH + 5-Methyl-3-oxo-4-hexenoyl-CoA  (cytosol)
   Genes: gnl_DSMZ_unitig_0_quiver_consensus_2001733_2003865 or gnl_DSMZ_unitig_0_quiver_consensus_2122759_2124903

24. 3-hydroxyacyl-CoA dehydrogenase (3-oxooctadecanoyl-CoA), EC 1.1.1.35
   NAD + (S)-3-Hydroxyoctadecanoyl-CoA => H+ + NADH + 3-Oxostearoyl-CoA  (cytosol)
   Genes: gnl_DSMZ_unitig_0_quiver_consensus_2001733_2003865 or gnl_DSMZ_unitig_0_quiver_consensus_2122759_2124903

25. 3-Hydroxy-2-methylpropanoate:NAD+ oxidoreductase, EC 1.1.1.35
   NAD + (2R)-3-hydroxy-2-methylpropanoate <=> H+ + NADH + (2S)-2-methyl-3-oxopropanoate  (cytosol)
   Genes: gnl_DSMZ_unitig_0_quiver_consensus_2001733_2003865 or gnl_DSMZ_unitig_0_quiver_consensus_2122759_2124903 or gnl_DSMZ_unitig_0_quiver_consensus_841034_841906

Subsystem: pyruvate fermentation to butanoate